One subsystem of JX_bin_29_pep (JianfengLiu1/Biohydrogen_GEMs_iMeta), a genome-scale metabolic model of an organism or community that the file does not name: 4 reactions and 3 genes.
The model file names no subsystems; reactions are grouped by the subsystem or pathway that their identifiers have in BiGG, VMH, KEGG or MetaCyc, so a group may be only a fragment of its pathway.

1. Glycerate kinase, EC 2.7.1.165, 2.7.1.31
   ATP + (R)-Glycerate → D-Glycerate 2-phosphate + ADP + H+  (cytosol)

2. Phosphoserine phosphatase (L-serine), EC 3.1.3.3
   H2O + O-Phospho-L-serine → Phosphate + L-Serine  (cytosol)
   Genes: JX_bin_29_GM000630

3. Glycine hydroxymethyltransferase, reversible, EC 2.1.2.1
   L-Serine + 5,6,7,8-Tetrahydrofolate ⇌ Glycine + H2O + 5,10-Methylenetetrahydrofolate  (cytosol)
   Genes: JX_bin_29_GM000255

4. L-threonine dehydrogenase, EC 1.1.1.103
   NAD+ + L-Threonine → L-2-Amino-3-oxobutanoate + H+ + NADH  (cytosol)
   Genes: JX_bin_29_GM000323

Subsystem: Glycine and Serine Metabolism